One subsystem of Clostridiales sp. 1_7_47FAA (cgj-tang/MAMBO_MCMC_run), a genome-scale metabolic model of unclassified Eubacteriales: 4 reactions and 9 genes.
The model file names no subsystems; reactions are grouped by the subsystem or pathway that their identifiers have in BiGG, VMH, KEGG or MetaCyc, so a group may be only a fragment of its pathway.

reaction | equation | compartment | EC | gene rule | PMID
3-Dehydro-L-gulonate:NAD+ 2-oxidoreductase | 3-dehydro-L-gulonate + NADP+ <-> (4R,5S)-4,5,6-trihydroxy-2,3-dioxohexanoate + H+ + NADPH | cytosol | 1.1.1.130 | 0000000.0.peg.1505 or 0000000.0.peg.993 | -
L-arabinitol:NADP oxidoreductase | L-arabinitol + NADP+ <-> L-arabinose + H+ + NADPH | cytosol | 1.1.1.21 | 0000000.0.peg.1542 or 0000000.0.peg.61 | -
L-ribulose-5-phosphate 3-epimerase | L-Ribulose 5-phosphate <-> L-Xylulose 5-phosphate | cytosol | 5.1.3.22, 5.-.-.- | 457421.5.peg.1605 or 457421.5.peg.2865 | -
UDPglucoseNAD+ oxidoreductase | H2O + 2 NAD+ + UDPglucose <-> 3 H+ + 2 NADH + UDP-D-glucuronate | cytosol | 1.1.1.22 | (0000000.0.peg.771 and 0000000.0.peg.772) or 0000000.0.peg.783 | -

Genes: 0000000.0.peg.1505, 0000000.0.peg.993, 0000000.0.peg.1542, 0000000.0.peg.61, 457421.5.peg.1605, 457421.5.peg.2865, 0000000.0.peg.771, 0000000.0.peg.772, 0000000.0.peg.783

Subsystem: Pentose and glucuronate interconversions